Model Exported from COBRA Toolbox (hongzhonglu/yeast_GEM_multi_omics_analysis): Lysine metabolism
Organism: Saccharomyces cerevisiae S288C
9 reactions and 13 genes.

1. 2-aminoadipate transaminase (r_0018)
   2-oxoadipic acid + L-glutamate <-> 2-oxoglutarate + L-2-aminoadipate  (cytoplasm)
   Genes: YER152C or ARO8 [YGL202W] or BNA3 [YJL060W]

2. L-aminoadipate-semialdehyde dehydrogenase (NADPH) (r_0678)
   ATP + H+ + L-2-aminoadipate + NADPH -> AMP + diphosphate + L-allysine + NADP(+)  (cytoplasm)
   Genes: LYS2 [YBR115C] and LYS5 [YGL154C]

3. saccharopine dehydrogenase (NADP, L-glutamate forming) (r_0989)
   H+ + L-allysine + L-glutamate + NADPH -> H2O + L-saccharopine + NADP(+)  (cytoplasm)
   Genes: LYS9 [YNR050C]

4. saccharopine dehydrogenase (NAD, L-lysine forming) (r_0988)
   H2O + L-saccharopine + NAD -> 2-oxoglutarate + H+ + L-lysine + NADH  (cytoplasm)
   Genes: LYS1 [YIR034C]

5. 2-methylcitrate dehydratase (r_0027)
   homocitrate <-> but-1-ene-1,2,4-tricarboxylic acid + H2O  (cytoplasm)
   Genes: LYS4 [YDR234W]
   Note: MetaNetX ID curated (PR #220)

6. homoacontinate hydratase (r_0542)
   but-1-ene-1,2,4-tricarboxylic acid + H2O <-> homoisocitrate  (cytoplasm)
   Genes: ACO2 [YJL200C] or LYS4 [YDR234W]

7. homoisocitrate dehydrogenase (r_0545)
   homoisocitrate + NAD -> 2-oxoadipic acid + carbon dioxide + NADH  (cytoplasm)
   Genes: LYS12 [YIL094C]
   Note: model.S(606,430) curated (PR #222)

8. S-Adenosyl-L-methionine:histone-L-lysine N6-methyltransferase (r_4193)
   S-adenosyl-L-methionine + L-lysine-[histone] <-> H+ + S-adenosyl-L-homocysteine + N6-methyl-L-lysine-[histone]  (cytoplasm)
   Genes: SET1 [YHR119W] or DOT1 [YDR440W] or SET2 [YJL168C]
   Note: added after new annotation (PR #142)

9. citrate hydroxymutase (r_4262)
   citrate <-> isocitrate  (cytoplasm)
   Genes: ACO2 [YJL200C]
   Note: added after new annotation (PR #142)